Glutathione metabolism in Neisseria meningitidis (strain alpha14)
Subsystem of Path2Models BMID000000140349, a genome-scale metabolic model of Neisseria meningitidis (strain alpha14). It holds 19 reactions and 20 genes.
The model assigns no subsystems; reactions are grouped by the KEGG pathway of their KEGG reaction, so a group may be only a fragment of its pathway. Arrows are two-way because the pipeline did not curate directions.

1. 6-phospho-D-gluconate:NADP+ 2-oxidoreductase (decarboxylating) (MNXR2793_i), EC 1.1.1.-, 1.1.1.44
   CO(2) + D-ribulose 5-phosphate(2-) + NADPH ⇌ 6-phosphonatooxy-D-gluconate + NADP(+)  (intracellular)
   Genes: NMO_0001 or MetaCyc_GJMX_1_MONOMER
   KEGG R01528

2. D-glucose-6-phosphate:NADP+ 1-oxidoreductase (MNXR2456_i), EC 1.1.1.49
   H(+) + 6-O-phosphono-D-glucono-1,5-lactone + NADPH ⇌ NADP(+) + beta-D-glucose 6-phosphate(2-)  (intracellular)
   Genes: NMO_1234 or MetaCyc_GJMX_1224_MONOMER
   KEGG R00835, R02736

3. Isocitrate:NADP+ oxidoreductase (decarboxylating) (MNXR31729_i), EC 1.1.1.42
   CO(2) + 2-oxoglutarate + NADPH ⇌ NADP(+) + isocitrate(3-)  (intracellular)
   Genes: NMO_0815
   KEGG R00267

4. glutathione:NADP+ oxidoreductase (MNXR2826_i), EC 1.6.4.2, 1.8.1.7
   H(+) + glutathione disulfide(2-) + NADPH ⇌ NADP(+) + 2 glutathione  (intracellular)
   Genes: MetaCyc_GJMX_858_MONOMER
   KEGG R00115

5. glutathione:hydrogen-peroxide oxidoreductase (MNXR2828_i), EC 1.11.1.9
   hydrogen peroxide + 2 glutathione ⇌ glutathione disulfide(2-) + 2 H2O  (intracellular)
   Genes: NMO_1450 or MetaCyc_GJMX_1441_MONOMER
   KEGG R00274

6. glutathione:lipid-hydroperoxide oxidoreductase (MNXR59453_i), EC 1.11.1.12
   lipid + glutathione disulfide(2-) + 2 H2O ⇌ alkyl hydroperoxide + 2 glutathione  (intracellular)
   Genes: MetaCyc_GJMX_1441_MONOMER
   KEGG R03167

7. gamma-L-glutamyl-L-cysteine:glycine ligase (ADP-forming) (MNXR2832_i), EC 6.3.2.3
   H(+) + glutathione + ADP + phosphate ⇌ glycine + ATP + L-gamma-glutamyl-L-cysteinate(1-)  (intracellular)
   Genes: NMO_1369 or MetaCyc_GJMX_1357_MONOMER
   KEGG R00497

8. L-glutamate:L-cysteine gamma-ligase (ADP-forming) (MNXR32879_i), EC 6.3.2.2
   H(+) + L-gamma-glutamyl-L-cysteinate(1-) + ADP + phosphate ⇌ ATP + L-cysteine zwitterion + L-glutamate  (intracellular)
   Genes: NMO_1091 or MetaCyc_GJMX_1086_MONOMER
   KEGG R00894

9. L-cysteinylglycine dipeptidase (MNXR718_i), EC 3.4.11.1, 3.4.11.2, 3.4.11.23, 3.4.13.-, 3.4.13.18, 3.4.13.3
   H2O + L-cysteinylglycine ⇌ glycine + L-cysteine zwitterion  (intracellular)
   Genes: NMO_1248 or NMO_1380 or MetaCyc_GJMX_1368_MONOMER
   KEGG R00899

10. R04951 (MNXR15854_i), EC 3.4.11.1, 3.4.11.2, 3.4.11.23, 3.4.13.-
   H2O + R-S-Cysteinylglycine ⇌ S-alkyl-L-cysteine + glycine  (intracellular)
   Genes: NMO_1248 or NMO_1380
   KEGG R04951

11. (5-Glutamyl)-peptide:amino-acid 5-glutamyltransferase (MNXR48635_i), EC 2.3.2.2
   H2O + R-S-Glutathione ⇌ H(+) + R-S-Cysteinylglycine + L-glutamate  (intracellular)
   Genes: NMO_0957
   KEGG R03916

12. glutathione gamma-glutamylaminopeptidase (MNXR31648_i), EC 2.3.2.2, 3.4.11.4, 3.4.19.13
   H2O + glutathione ⇌ L-cysteinylglycine + L-glutamate  (intracellular)
   Genes: NMO_0957
   KEGG R00494

13. glutathione:L-amino-acid 5-glutamyltransferase (MNXR54737_i), EC 2.3.2.2
   H(+) + an L-amino acid + glutathione ⇌ 5-L-glutamyl amino acid + L-cysteinylglycine  (intracellular)
   Genes: NMO_0957 or MetaCyc_GJMX_956_MONOMER
   KEGG R01262

14. (5-L-Glutamyl)-L-amino-acid 5-glutamyltransferase (cyclizing) (MNXR54280_i), EC 2.3.2.4
   H(+) + an L-amino acid + 5-oxo-L-prolinate ⇌ 5-L-glutamyl amino acid  (intracellular)
   KEGG R03749

15. 5-oxo-L-proline amidohydrolase (ATP-hydrolysing) (MNXR33124_i), EC 3.5.2.9
   2 H2O + ATP + 5-oxo-L-prolinate ⇌ H(+) + ADP + L-glutamate + phosphate  (intracellular)
   KEGG R00251

16. glutathione:protein-disulfide oxidoreductase (MNXR7381_i), EC 1.8.4.2
   [protein]-disulfide + 2 glutathione ⇌ [protein]-dithiol + glutathione disulfide(2-)  (intracellular)
   Genes: MetaCyc_GJMX_1458_MONOMER
   KEGG R03915

17. S-adenosylmethioninamine:spermidine 3-aminopropyltransferase (MNXR4895_i), EC 2.5.1.16, 2.5.1.22
   H(+) + 5'-S-methyl-5'-thioadenosine + spermine(4+) ⇌ spermidine(3+) + S-adenosylmethioninaminium  (intracellular)
   Genes: NMO_0746
   KEGG R02869

18. S-adenosylmethioninamine:putrescine 3-aminopropyltransferase (MNXR4892_i), EC 2.5.1.16
   H(+) + spermidine(3+) + 5'-S-methyl-5'-thioadenosine ⇌ putrescine + S-adenosylmethioninaminium  (intracellular)
   Genes: NMO_0746 or MetaCyc_GJMX_746_MONOMER
   KEGG R01920

19. S-adenosylmethioninamine:cadaverine 3-aminopropyltransferase (MNXR60752_i), EC 2.5.1.16
   H(+) + 5'-S-methyl-5'-thioadenosine + aminopropylcadaverine ⇌ S-adenosylmethioninaminium + cadaverine  (intracellular)
   Genes: NMO_0746
   KEGG R08359